autoinducer AI-2 biosynthesis I in an organism or community that the file does not name
Subsystem of bin_145 (David-Lee86/min-com-choc), a genome-scale metabolic model of an organism or community that the file does not name. It holds 5 reactions and 2 genes.

reaction | equation | compartment | EC | gene rule | PMID
RXN-7605 | S-adenosyl-L-methionine + a demethylated methyl donor => S-adenosyl-L-homocysteine + a methylated methyl donor + H+ | cytosol | - | - | -
ADENOSYLHOMOCYSTEINE-NUCLEOSIDASE-RXN: S-Adenosyl-L-homocysteine homocysteinylribohydrolase | S-adenosyl-L-homocysteine + H2O => S-ribosyl-L-homocysteine + adenine | cytosol | - | bin_145_contig25_12551_13249_+ | -
RIBOSYLHOMOCYSTEINASE-RXN: S-(5-deoxy-D-ribos-5-yl)-L-homocysteine homocysteine-lyase | S-ribosyl-L-homocysteine => L-homocysteine + autoinducer 2 | cytosol | - | bin_145_contig28_116658_117149_- | -
RXN-10015 | autoinducer 2 => (2R,4S)-2-methyl-2,4-dihydroxydihydrofuran-3-one | cytosol | - | - | -
RXN-10017 | (2R,4S)-2-methyl-2,4-dihydroxydihydrofuran-3-one + H2O => (2R,4S)-2-methyl-2,3,3,4-tetrahydroxytetrahydrofuran | cytosol | - | - | -

Genes: bin_145_contig28_116658_117149_-, bin_145_contig25_12551_13249_+